1196171.3 (emmamglass/PATHGENN): Ubiquinone and other terpenoid-quinone biosynthesis
Organism: Listeria monocytogenes serotype 4b str. 02-1103
21 reactions and 26 genes.
The model file names no subsystems; reactions are grouped by the subsystem or pathway that their identifiers have in BiGG, VMH, KEGG or MetaCyc, so a group may be only a fragment of its pathway.
Identifiers like ppac:PAP_00210 are KEGG genes, often of other species, which seem to stand in for this genome's matching genes.

- S-Adenosyl-L-methionine + 2-Polyprenyl-6-methoxy-1,4-benzoquinone ⇌ 2-Polyprenyl-3-methyl-6-methoxy-1,4-benzoquinone + S-Adenosyl-homocysteine + H+ in the cytosol. R08774 (EC 2.1.1.201), encoded by ppac:PAP_00210 or lmo:lmo1931 or rip:RIEPE_0542 or rxy:Rxyl_1973.
- 2dmmq7 + S-Adenosyl-L-methionine ⇌ mql7 + S-Adenosyl-homocysteine + H+ in the cytosol. S-Adenosyl-L-Methione:Demethylmenaquinone Methyltransferase (EC 2.1.1.163), encoded by ppac:PAP_00210 or lmo:lmo1931 or rip:RIEPE_0542 or rxy:Rxyl_1973.
- Demethylmenaquinol + S-Adenosyl-L-methionine ⇌ Menaquinol + S-Adenosyl-homocysteine + H+ in the cytosol. S-adenosyl-L-methione:demethylmenaquinol methyltransferase (EC 2.1.1.163), encoded by ppac:PAP_00210 or lmo:lmo1931 or rip:RIEPE_0542 or rxy:Rxyl_1973.
- 2-Octaprenyl-3-methyl-5-hydroxy-6-methoxy-1,4-benzoquinone + S-Adenosyl-L-methionine ⇌ Ubiquinone-8 + S-Adenosyl-homocysteine + 3 H+ in the cytosol. R05614 (EC 2.1.1.64), encoded by span:AWL63_07680 or caci:CLOAM1842.
- 2-Octaprenyl-6-hydroxyphenol + S-Adenosyl-L-methionine ⇌ 2-Octaprenyl-6-methoxyphenol + S-Adenosyl-homocysteine + H+ in the cytosol. S-Adenosyl-L-Methionine:3-(All-Trans-Octaprenyl)Benzene-1,2-Diol 2-O-Methyltransferase (EC 2.1.1.222), encoded by span:AWL63_07680 or caci:CLOAM1842.
- 3-Polyprenylcatechol + S-Adenosyl-L-methionine ⇌ 2-Polyprenyl-6-methoxyphenol + S-Adenosyl-homocysteine + H+ in the cytosol. S-Adenosyl-L-Methionine:3-Polyprenylcatechol 1-O-Methyltransferase; (EC 2.1.1.-, 2.1.1.222), encoded by span:AWL63_07680 or caci:CLOAM1842.
- 2-Polyprenyl-3-methyl-5-hydroxy-6-methoxy-1,4-benzoquinone + S-Adenosyl-L-methionine ⇌ S-Adenosyl-homocysteine + Q in the cytosol. R08781 (EC 2.1.1.114, 2.1.1.64), encoded by span:AWL63_07680 or caci:CLOAM1842.
- NADH + H+ + mql7 ⇌ NAD + Menaquinol in the cytosol. Nadh:Menaquinone Oxidoreductase (EC 1.6.5.2), encoded by cpip:CJF12_05165 or lmf:LMOf2365_1816 or lmf:LMOf2365_0474 or dgi:Desgi_2643.
- 2-Octaprenyl-6-methoxy-1,4-benzoquinone + S-Adenosyl-L-methionine → 2-Octaprenyl-3-methyl-6-methoxy-1,4-benzoquinone + S-Adenosyl-homocysteine + H+ in the cytosol. rxn03397_c (EC 2.1.1.201), encoded by ppac:PAP_00210 or lmo:lmo1931 or rip:RIEPE_0542 or rxy:Rxyl_1973.
- Chorismate ⇌ Isochorismate in the cytosol. Menf (EC 5.4.4.2, 5.4.99.6), encoded by lmf:LMOf2365_1700.
- 2-Oxoglutarate + H+ + Isochorismate → 2-Succinyl-5-enolpyruvyl-6-hydroxy-3-cyclohexene-1-carboxylate + CO2 in the cytosol. Sephchc Synthase (EC 2.2.1.9), encoded by lmf:LMOf2365_1699.
- 2-Succinyl-5-enolpyruvyl-6-hydroxy-3-cyclohexene-1-carboxylate → SHCHC + Pyruvate in the cytosol. 5-Enolpyruvoyl-6-Hydroxy-2-Succinylcyclohex-3-Ene-1-Carboxylate Pyruvate-Lyase [(1R,6R)-6-Hydroxy-2-Succinylcyclohexa-2,4-Diene-1-Carboxylate-Forming] (EC 4.2.99.20), encoded by lmf:LMOf2365_1698.
- SHCHC → Succinylbenzoate + H2O in the cytosol. (1R,6R)-6-hydroxy-2-succinylcyclohexa-2,4-diene-1-carboxylate hydrolyase (2-succinylbenzoate-forming) (EC 4.2.1.113), encoded by lmf:LMOf2365_2493.
- Succinylbenzoate + ATP + CoA → Succinylbenzoyl-CoA + PPi + AMP + H+ in the cytosol. O-Succinylbenzoate:CoA ligase (AMP-forming) (EC 6.2.1.26), encoded by lmog:BN389_17000.
- Succinylbenzoyl-CoA + H+ ⇌ 1,4-Dihydroxy-2-naphthoyl-CoA + H2O in the cytosol. Naphthoate Synthase (EC 4.1.3.36), encoded by lmo:lmo1673.
- H2O + 1,4-Dihydroxy-2-naphthoyl-CoA → CoA + H+ + 1-4-Dihydroxy-2-naphthoate in the cytosol. 1,4-dihydroxy-2-naphthoyl-CoA hydrolase (EC 3.1.2.28), encoded by bsm:BSM4216_3067.
- 1-4-Dihydroxy-2-naphthoate + Phytyl diphosphate → Demethylphylloquinone + CO2 + PPi + 2 H+ in the cytosol. rxn04673 (EC 2.5.1.-), encoded by lmo:lmo1677 or cml:BN424_3470.
- Demethylphylloquinone + S-Adenosyl-L-methionine → Vitamin K1 + S-Adenosyl-homocysteine + H+ in the cytosol. rxn04674 (EC 2.1.1.163), encoded by ppac:PAP_00210 or lmo:lmo1931 or rip:RIEPE_0542 or rxy:Rxyl_1973.
- L-Tyrosine + 2-Oxoglutarate ⇌ p-hydroxyphenylpyruvate + L-Glutamate in the cytosol. Tyrosine Transaminase (EC 2.6.1.1, 2.6.1.5, 2.6.1.57), encoded by lmf:LMOf2365_1926 or mdv:C5Q96_00430 or pfu:PF0522 or lmf:LMOf2365_1954 or srd:SD10_01250.
- 4-Hydroxybenzoyl-CoA + H2O → 4-Hydroxybenzoate + CoA + H+ in the cytosol. 4-Hydroxybenzoyl-CoA hydrolase (EC 3.1.2.23), encoded by pbb:AKN87_06390.
- 2-Methyl-6-phytylquinol + S-Adenosyl-L-methionine → 2,3-Dimethyl-5-phytylquinol + S-Adenosyl-homocysteine + H+ in the cytosol. R07501 (EC 2.1.1.-, 2.1.1.295), encoded by cyu:UCYN_02180.